# De Novo Triacylglycerol Biosynthesis TG(22:0/12:0/i-24:0) (SMP0102464, PW103504)

Organism: Mus musculus
Category: Metabolic
Propagated by homology from PW036946

## Summary
A triglyceride (TG, triacylglycerol, TAG, or triacylglyceride) is an ester derived from glycerol and three fatty acids. Triglycerides are the main constituents of body fat in humans and other animals, as well as vegetable fat. They are also present in the blood to enable the bidirectional transference of adipose fat and blood glucose from the liver, and are a major component of human skin oils (Wikipedia). De novo biosynthesis of triglycerides is also known as the phosphatidic acid pathway, and it is mainly associated with the liver and adipose tissue. All membrane-localized enzymes are coloured dark green in the image. First, dihydroxyacetone phosphate (or glycerone phosphate) from glycolysis is used by the cytosolic enzyme glycerol-3-phosphate dehydrogenase [NAD(+)] to synthesize sn-glycerol 3-phosphate. Second, the mitochondrial outer membrane enzyme glycerol-3-phosphate acyltransferase esterifies an acyl-group to the sn-1 position of sn-glycerol 3-phosphate to form 1-acyl-sn-glycerol 3-phosphate (lysophosphatidic acid or LPA). The next three steps are localized to the endoplasmic reticulum membrane. The enzyme 1-acyl-sn-glycerol-3-phosphate acyltransferase converts LPA into phosphatidic acid (1,2-diacyl-sn-glycerol 3-phosphate) by esterifying an acyl-group to the sn-2 position of the glycerol backbone. Next, magnesium-dependent phosphatidate phosphatase catalyzes the conversion of phosphatidic acid into diacylglycerol. Last, the enzyme diacylglycerol O-acyltransferase synthesizes triacylglycerol from diacylglycerol and a fatty acyl-CoA.

## Reactions and transport
1. NADH + Dihydroxyacetone phosphate + Hydrogen Ion => NAD + Glycerol 3-phosphate; enzyme: Glycerol-3-phosphate dehydrogenase [NAD(+)], cytoplasmic (Gpd1)
2. Docosanoyl-CoA + Glycerol 3-phosphate => Coenzyme A + LPA(22:0/0:0); enzyme: Glycerol-3-phosphate acyltransferase 1, mitochondrial (Gpam)
3. Transport: LPA(22:0/0:0) [Mitochondrial Outer Membrane] => LPA(22:0/0:0) [Endoplasmic Reticulum Membrane]
4. Lauroyl-CoA + LPA(22:0/0:0) => Coenzyme A + PA(22:0/12:0); enzyme: 1-acyl-sn-glycerol-3-phosphate acyltransferase beta (Agpat2)
5. Water + PA(22:0/12:0) => DG(22:0/12:0/0:0) + Phosphate; enzyme: Phosphatidate phosphatase LPIN1 (Lpin1)
6. Isotetracosanoyl-CoA + DG(22:0/12:0/0:0) => Coenzyme A + TG(22:0/12:0/i-24:0); enzyme: Diacylglycerol O-acyltransferase 1 (Dgat1)

## Linked pathways
Glycolysis via Dihydroxyacetone phosphate

## Proteins
Diacylglycerol O-acyltransferase 1 (Dgat1, Q9Z2A7); Glycerol-3-phosphate acyltransferase 1, mitochondrial (Gpam, Q61586); Phosphatidate phosphatase LPIN1 (Lpin1, Q91ZP3); 1-acyl-sn-glycerol-3-phosphate acyltransferase beta (Agpat2, Q8K3K7); Glycerol-3-phosphate dehydrogenase [NAD(+)], cytoplasmic (Gpd1, P13707)

## Metabolites
Coenzyme A; DG(22:0/12:0/0:0); Dihydroxyacetone phosphate; Docosanoyl-CoA; Glycerol 3-phosphate; Hydrogen Ion; Isotetracosanoyl-CoA; LPA(22:0/0:0); Lauroyl-CoA; NAD; NADH; PA(22:0/12:0); Phosphate; TG(22:0/12:0/i-24:0); Water

## References
PMID 8944226